AGORA2 Streptococcus agalactiae GB00206: Sulfur metabolism
Organism: Streptococcus agalactiae GB00206
5 reactions and 11 genes.

- S-Alkyl-L-cysteine S-oxide <=> 2-aminoacrylic acid + Alkyl sulfenate in the cytosol. S-Alkyl-L-cysteine S-oxide alkyl-sulfenate-lyase, encoded by WP_000568321.1 or SAG0316_RS114285.
- 2 Aryl thiol + Hydroperoxide <=> Water + alcohol + Oxidized thiol-containing reductant (R-S-S-R) in the cytosol. thiol-containing-reductant:hydroperoxide oxidoreductase, encoded by WP_000060540.1.
- Acetoacetate + Coenzyme M + Nicotinamide adenine dinucleotide phosphate <=> Carbon dioxide + Nicotinamide adenine dinucleotide phosphate - reduced + 2-(2-Oxopropylthio)ethanesulfonate in the cytosol. 2-mercaptoethanesulfonate,acetoacetate:NADP+ oxidoreductase, encoded by WP_000272353.1.
- proton + Nicotinamide adenine dinucleotide phosphate - reduced + Oxidized thioredoxin <=> Nicotinamide adenine dinucleotide phosphate + Reduced thioredoxin in the cytosol. Thioredoxin reductase (EC 1.8.1.9), encoded by SAG0316_RS119160 or SAG0316_RS121660.
- 2 Reduced glutathione + thiosulfate(2-) <=> Oxidized glutathione + Hydrogen sulfide + Sulfite in the cytosol. Thiosulfate thiol sulfurtransferase, encoded by WP_000639603.1 or SAG0316_RS120380 or WP_000173341.1 or WP_000863502.1 or WP_000638895.1.

Genes: WP_000568321.1, SAG0316_RS114285, WP_000060540.1, WP_000272353.1, SAG0316_RS119160, SAG0316_RS121660, WP_000639603.1, SAG0316_RS120380, WP_000173341.1, WP_000863502.1, WP_000638895.1